One subsystem of Path2Models BMID000000142768, a genome-scale metabolic model of Chlamydia trachomatis L1/1322/p2: 1 reaction and 4 genes.
The model assigns no subsystems; reactions are grouped by the KEGG pathway of their KEGG reaction, so a group may be only a fragment of its pathway. Arrows are two-way because the pipeline did not curate directions.

reaction | equation | compartment | EC | gene rule | PMID
Acetyl-CoA:carbon-dioxide ligase (ADP-forming) | H(+) + malonyl-CoA(5-) + ADP + phosphate <-> acetyl-CoA(4-) + ATP + bicarbonate | intracellular | 6.4.1.2 | L11322_00125 or L11322_00126 or L11322_00271 or L11322_00299 | -

Subsystem: Tetracycline biosynthesis